A KEGG organism pathway
Organism: Entamoeba histolytica (Eukaryotes > Protists > Amoebozoa > Entamoeba)
Genes are placed on KEGG's reference pathway by orthology. The organism may not use every step.

Reaction sequence 1 (genes listed for only part of it):
1) ADP => dADP. Reaction R02017. No gene is listed for this step.
2) dADP <=> dATP. ATP + dADP <=> ADP + dATP (R01137, EC 2.7.4.6). Catalysed by nucleoside-diphosphate kinase: 38.t00039 (EHI_104360).
3) New starting compound: GDP => dGDP. Reaction R02019. No gene is listed for this step.
4) dGDP <=> dGTP. ATP + dGDP <=> ADP + dGTP (R01857, EC 2.7.4.6). Catalysed by nucleoside-diphosphate kinase: 38.t00039.
5) New starting compound: CDP => dCDP. Reaction R02024. No gene is listed for this step.
6) dCDP <=> dCTP. ATP + dCDP <=> ADP + dCTP (R02326, EC 2.7.4.6). Catalysed by nucleoside-diphosphate kinase: 38.t00039.
7) New starting compound: UDP <=> dUDP. Reaction R02018. No gene is listed for this step.
8) dUDP <=> dUTP. ATP + dUDP <=> ADP + dUTP (R02331, EC 2.7.4.6). Catalysed by nucleoside-diphosphate kinase: 38.t00039.

Reaction sequence 2 (genes listed for only part of it):
1) UDP <=> dUDP. Reaction R02018. No gene is listed for this step.
2) dUDP <=> dUTP. Reaction R02331 (38.t00039), as in step 8 of reaction sequence 1.
3) dUTP => dUMP. dUTP + H2O <=> dUMP + Diphosphate (R02100, EC 3.6.1.23). Catalysed by dUTP diphosphatase: 187.t00011 (EHI_189420).
4) dUMP => dTMP. Reaction R02101 or R06613. No gene is listed for this step.
5) dTMP => dTDP. ATP + dTMP <=> ADP + dTDP (R02094, EC 2.7.4.9). Catalysed by dTMP kinase: 55.t00018 (EHI_008040).
6) dTDP <=> dTTP. ATP + dTDP <=> ADP + dTTP (R02093, EC 2.7.4.6). Catalysed by nucleoside-diphosphate kinase: 38.t00039.

Reaction sequence 3 (genes listed for only part of it):
1) UMP <=> UDP. ATP + UMP <=> ADP + UDP (R00158, EC 2.7.4.14). Catalysed by UMP-CMP kinase: 121.t00014 (EHI_143580).
2) UDP <=> UTP. ATP + UDP <=> ADP + UTP (R00156, EC 2.7.4.6). Catalysed by nucleoside-diphosphate kinase: 38.t00039.
3) UTP => CTP. Reaction R00571 or R00573. No gene is listed for this step.
4) CTP <=> CDP. ATP + CDP <=> ADP + CTP (R00570, EC 2.7.4.6). Catalysed by nucleoside-diphosphate kinase: 38.t00039.

Reaction sequence 4 (genes listed for only part of it):
1) IMP => N6-(1,2-Dicarboxyethyl)-AMP. Reaction R01135. No gene is listed for this step.
2) N6-(1,2-Dicarboxyethyl)-AMP => AMP. Reaction R01083. No gene is listed for this step.
3) AMP <=> ADP. ATP + AMP <=> 2 ADP (R00127, EC 2.7.4.3). Catalysed by adenylate kinase: 3.t00004 (EHI_044740), 296.t00004 (EHI_135470); adenylate kinase: 264.t00008 (EHI_001120).
4) ADP <=> ATP. ATP + NDP <=> ADP + Nucleoside triphosphate (R00331, EC 2.7.4.6). Catalysed by nucleoside-diphosphate kinase: 38.t00039.

Reaction sequence 5 (genes listed for only part of it):
1) IMP => Xanthosine 5'-phosphate. Reaction R01130. No gene is listed for this step.
2) Xanthosine 5'-phosphate => GMP. Reaction R01230 or R01231. No gene is listed for this step.
3) GMP <=> GDP. ATP + GMP <=> ADP + GDP (R00332, EC 2.7.4.8). Catalysed by guanylate kinase: 62.t00003 (EHI_118910).
4) GDP <=> GTP. ATP + GDP <=> ADP + GTP (R00330, EC 2.7.4.6). Catalysed by nucleoside-diphosphate kinase: 38.t00039.

Reaction sequence 6 (genes listed for only part of it):
1) GMP => Guanosine. Reaction R01227. No gene is listed for this step.
2) Guanosine <=> Guanine. Guanosine + Orthophosphate <=> Guanine + alpha-D-Ribose 1-phosphate (R02147, EC 2.4.2.1). Catalysed by purine-nucleoside phosphorylase: 27.t00056 (EHI_130930), 27.t00016 (EHI_130960).
3) Guanine => Xanthine. Guanine + H2O <=> Xanthine + Ammonia (R01676, EC 3.5.4.3). Catalysed by guanine deaminase: 2.t00054 (EHI_151430).
4) Xanthine => Urate. Reaction R02103 or R02107. No gene is listed for this step.

Further reactions:
AMP => IMP. AMP + H2O <=> IMP + Ammonia (R00181, EC 3.5.4.6). Catalysed by AMP deaminase: 110.t00025 (EHI_029100).
Adenosine => Inosine. Adenosine + H2O <=> Inosine + Ammonia (R01560, EC 3.5.4.4). Catalysed by adenosine deaminase: 103.t00019 (EHI_005040), 37.t00009 (EHI_014320).
Inosine <=> Hypoxanthine. Inosine + Orthophosphate <=> Hypoxanthine + alpha-D-Ribose 1-phosphate (R01863, EC 2.4.2.1). Catalysed by purine-nucleoside phosphorylase: 27.t00056, 27.t00016.
GDP => GMP. GDP + H2O <=> GMP + Orthophosphate (R00328, EC 3.6.1.6). Catalysed by soluble calcium-activated nucleotidase 1: 59.t00033 (EHI_053610), 348.t00005 (EHI_103690), 415.t00008 (EHI_104590), 17.t00006 (EHI_112890).
dGMP => Deoxyguanosine. dGMP + H2O <=> Deoxyguanosine + Orthophosphate (R01968, EC 3.1.3.89). Catalysed by 5'-deoxynucleotidase: 262.t00006 (EHI_175070).
Deoxyguanosine <=> Guanine. Deoxyguanosine + Orthophosphate <=> Guanine + 2-Deoxy-D-ribose 1-phosphate (R01969, EC 2.4.2.1). Catalysed by purine-nucleoside phosphorylase: 27.t00056, 27.t00016.
dGMP <=> dGDP. ATP + dGMP <=> ADP + dGDP (R02090, EC 2.7.4.8). Catalysed by guanylate kinase: 62.t00003.
Uridine => UMP. ATP + Uridine <=> ADP + UMP (R00964, EC 2.7.1.48). Catalysed by uridine kinase: 8.t00069 (EHI_004610), 172.t00013 (EHI_051730), 139.t00020 (EHI_193300), 369.t00002 (EHI_196580).
Uridine => UMP. GTP + Uridine <=> GDP + UMP (R00968, EC 2.7.1.48). Catalysed by uridine kinase: 8.t00069, 172.t00013, 139.t00020, 369.t00002.
Uridine <=> Uracil. Uridine + Orthophosphate <=> Uracil + alpha-D-Ribose 1-phosphate (R01876, EC 2.4.2.3). Catalysed by uridine phosphorylase: 41.t00034 (EHI_012720), 107.t00022 (EHI_048740), 30.t00010 (EHI_200080).
Cytidine => CMP. ATP + Cytidine <=> ADP + CMP (R00513, EC 2.7.1.48). Catalysed by uridine kinase: 8.t00069, 172.t00013, 139.t00020, 369.t00002.
CMP <=> CDP. ATP + CMP <=> ADP + CDP (R00512, EC 2.7.4.14). Catalysed by UMP-CMP kinase: 121.t00014.
Cytidine => CMP. GTP + Cytidine <=> GDP + CMP (R00517, EC 2.7.1.48). Catalysed by uridine kinase: 8.t00069, 172.t00013, 139.t00020, 369.t00002.
Cytidine => Uridine. Cytidine + H2O <=> Uridine + Ammonia (R01878, EC 3.5.4.5). Catalysed by cytidine deaminase: 14.t00001 (EHI_012930).
dUMP => dUDP. ATP + dUMP <=> ADP + dUDP (R02098, EC 2.7.4.9). Catalysed by dTMP kinase: 55.t00018.
dUMP => Deoxyuridine. dUMP + H2O <=> Deoxyuridine + Orthophosphate (R02102, EC 3.1.3.89). Catalysed by 5'-deoxynucleotidase: 262.t00006.
Deoxyuridine => dUMP. ATP + Deoxyuridine <=> ADP + dUMP (R02099, EC 2.7.1.21). Catalysed by thymidine kinase: 20.t00034 (EHI_177540).
dCMP => Deoxycytidine. dCMP + H2O <=> Deoxycytidine + Orthophosphate (R01664, EC 3.1.3.89). Catalysed by 5'-deoxynucleotidase: 262.t00006.
dCMP <=> dCDP. ATP + dCMP <=> ADP + dCDP (R01665, EC 2.7.4.14). Catalysed by UMP-CMP kinase: 121.t00014.
Deoxycytidine => Deoxyuridine. Deoxycytidine + H2O <=> Deoxyuridine + Ammonia (R02485, EC 3.5.4.5). Catalysed by cytidine deaminase: 14.t00001.
dCTP => dUTP. dCTP + H2O <=> dUTP + Ammonia (R02325, EC 3.5.4.13). Catalysed by dCTP deaminase: 8.t00003 (EHI_140240).
dTMP => Thymidine. dTMP + H2O <=> Thymidine + Orthophosphate (R01569, EC 3.1.3.89). Catalysed by 5'-deoxynucleotidase: 262.t00006.
Thymidine => dTMP. ATP + Thymidine <=> ADP + dTMP (R01567, EC 2.7.1.21). Catalysed by thymidine kinase: 20.t00034.
Adenosine <=> Adenine. Adenosine + Orthophosphate <=> Adenine + alpha-D-Ribose 1-phosphate (R01561, EC 2.4.2.1). Catalysed by purine-nucleoside phosphorylase: 27.t00056, 27.t00016.
Xanthosine <=> Xanthine. Xanthosine + Orthophosphate <=> Xanthine + alpha-D-Ribose 1-phosphate (R02297, EC 2.4.2.1). Catalysed by purine-nucleoside phosphorylase: 27.t00056, 27.t00016.
XTP => Xanthosine 5'-phosphate. XTP + H2O <=> Xanthosine 5'-phosphate + Diphosphate (R02720, EC 3.6.1.66). Catalysed by XTP/dITP diphosphohydrolase: 226.t00008 (EHI_192100).
dIDP <=> dITP. ATP + dIDP <=> ADP + dITP (R03530, EC 2.7.4.6). Catalysed by nucleoside-diphosphate kinase: 38.t00039.
dITP => 2'-Deoxyinosine 5'-phosphate. dITP + H2O <=> 2'-Deoxyinosine 5'-phosphate + Diphosphate (R03531, EC 3.6.1.66). Catalysed by XTP/dITP diphosphohydrolase: 226.t00008.
2'-Deoxyinosine 5'-phosphate => Deoxyinosine. 2'-Deoxyinosine 5'-phosphate + H2O <=> Deoxyinosine + Orthophosphate (R12958, EC 3.1.3.89). Catalysed by 5'-deoxynucleotidase: 262.t00006.
Deoxyinosine <=> Hypoxanthine. Deoxyinosine + Orthophosphate <=> Hypoxanthine + 2-Deoxy-D-ribose 1-phosphate (R02748, EC 2.4.2.1). Catalysed by purine-nucleoside phosphorylase: 27.t00056, 27.t00016.
IDP <=> ITP. ATP + IDP <=> ADP + ITP (R00722, EC 2.7.4.6). Catalysed by nucleoside-diphosphate kinase: 38.t00039.
IDP => IMP. IDP + H2O <=> IMP + Orthophosphate (R00961, EC 3.6.1.6). Catalysed by soluble calcium-activated nucleotidase 1: 59.t00033, 348.t00005, 415.t00008, 17.t00006.
dAMP <=> dADP. ATP + dAMP <=> ADP + dADP (R01547, EC 2.7.4.3). Catalysed by adenylate kinase: 3.t00004, 296.t00004; adenylate kinase: 264.t00008.
dAMP => Deoxyadenosine. dAMP + H2O <=> Deoxyadenosine + Orthophosphate (R02088, EC 3.1.3.89). Catalysed by 5'-deoxynucleotidase: 262.t00006.
Deoxyadenosine => Deoxyinosine. Deoxyadenosine + H2O <=> Deoxyinosine + Ammonia (R02556, EC 3.5.4.4). Catalysed by adenosine deaminase: 103.t00019, 37.t00009.
Deoxyadenosine <=> Adenine. Deoxyadenosine + Orthophosphate <=> Adenine + 2-Deoxy-D-ribose 1-phosphate (R02557, EC 2.4.2.1). Catalysed by purine-nucleoside phosphorylase: 27.t00056, 27.t00016.

Name of this pathway: Nucleotide metabolism - Entamoeba histolytica
KEGG pathway ehi01232
Class: Pathway map
